ethanolamine utilization in an organism or community that the file does not name
Subsystem of C_beijerinckii_791 (DriesClose/Validation-PaRMMoSaHN), a genome-scale metabolic model of an organism or community that the file does not name. It holds 21 reactions and 14 genes.

1. ATP:acetate phosphotransferase, EC 2.7.2.1
   ATP + Acetate <-> ADP + Acetylphosphate  (cytosol)
   Genes: HFBJIN_06555

2. acetyl-CoA:phosphate acetyltransferase, EC 2.3.1.8
   Phosphate + Acetyl-CoA <-> CoA + Acetylphosphate  (cytosol)
   Genes: HFBJIN_06550

3. Ethanol:NAD+ oxidoreductase, EC 1.1.1.1
   NAD + Ethanol <-> H+ + NADH + Acetaldehyde  (cytosol)
   Genes: HFBJIN_01535 or HFBJIN_08115

4. acetaldehyde:NAD+ oxidoreductase (CoA-acetylating), EC 1.2.1.10
   NAD + CoA + Acetaldehyde <-> H+ + NADH + Acetyl-CoA  (cytosol)
   Genes: HFBJIN_19615

5. Glycerol:NAD+ oxidoreductase, EC 1.1.1.1
   NAD + Glycerol <-> H+ + NADH + D-Glyceraldehyde  (cytosol)
   Genes: HFBJIN_01535 or HFBJIN_08115 or HFBJIN_18060 or HFBJIN_19080

6. butanal:NAD+ oxidoreductase (CoA-acylating), EC 1.2.1.57
   NAD + CoA + Butanal <-> H+ + NADH + Butyryl-CoA  (cytosol)
   Genes: HFBJIN_01535 or HFBJIN_19615

7. Retinol:NAD+ oxidoreductase, EC 1.1.1.1
   NAD + Retinol <-> H+ + NADH + Retinal  (cytosol)
   Genes: HFBJIN_01535 or HFBJIN_08115 or HFBJIN_17920

8. Propane-1,3-diol:NAD+ 1-oxidoreductase, EC 1.1.1.1
   H+ + NADH + Propanal <-> NAD + Optal  (cytosol)
   Genes: HFBJIN_01535 or HFBJIN_08115 or HFBJIN_08875 or HFBJIN_10030 or HFBJIN_11365 or HFBJIN_12605 or HFBJIN_22385 or HFBJIN_23140

9. Phenylethylalcohol:NAD+ oxidoreductase, EC 1.1.1.1
   NAD + 2-phenylethanol <-> H+ + NADH + alpha-Tolualdehyde  (cytosol)
   Genes: HFBJIN_01535 or HFBJIN_08115

10. 4-Hydroxyphenylethanol:NAD+ oxidoreductase, EC 1.1.1.1
   NAD + Tyrosol <-> H+ + NADH + 4-Hydroxyphenylacetaldehyde  (cytosol)
   Genes: HFBJIN_01535 or HFBJIN_08115

11. rxn03282, EC 1.1.1.1
   NAD + 5beta-Cholestane-3alpha,7alpha,26-triol <-> H+ + NADH + 3alpha,7alpha-Dihydroxy-5beta-cholestan-26-al  (cytosol)
   Genes: HFBJIN_01535 or HFBJIN_08115

12. 3,4-Dihydroxyphenylethyleneglycol:NAD+ oxidoreductase, EC 1.1.1.1
   NAD + 3,4-Dihydroxyphenylethyleneglycol <-> H+ + NADH + 3,4-Dihydroxymandelaldehyde  (cytosol)
   Genes: HFBJIN_01535 or HFBJIN_08115

13. 3-Methylbutanol:NAD(P) oxidoreductase, EC 1.1.1.1
   NAD + Isoamyl alcohol <-> H+ + NADH + 3-Methylbutanal  (cytosol)
   Genes: HFBJIN_01535 or HFBJIN_08115

14. 1-hydroxymethylnaphthalene:NAD+ oxidoreductase, EC 1.1.1.1
   NAD + 1-Naphthalenemethanol <-> H+ + NADH + 1-Naphthaldehyde  (cytosol)
   Genes: HFBJIN_01535 or HFBJIN_08115

15. (2-naphthyl)methanol:NAD+ oxidoreductase, EC 1.1.1.1
   NAD + (2-Naphthyl)methanol <-> H+ + NADH + 2-Naphthaldehyde  (cytosol)
   Genes: HFBJIN_01535 or HFBJIN_08115

16. Trichloroethanol:NAD+ oxidoreductase, EC 1.1.1.1
   H+ + NADH + Chloral hydrate -> H2O + NAD + Trichloroethanol  (cytosol)
   Genes: HFBJIN_01535 or HFBJIN_08115

17. alcophosphamide:NAD+ oxidoreductase, EC 1.1.1.1
   H+ + NADH + Aldophosphamide <-> NAD + Alcophosphamide  (cytosol)
   Genes: HFBJIN_01535 or HFBJIN_08115

18. 2-phenyl-1,3-propanediol monocarbamate:NAD+ oxidoreductase, EC 1.1.1.1
   NAD + 2-Phenyl-1,3-propanediol monocarbamate <-> H+ + NADH + 3-Carbamoyl-2-phenylpropionaldehyde  (cytosol)
   Genes: HFBJIN_01535 or HFBJIN_08115

19. 4-hydroxy-5-phenyltetrahydro-1,3-oxazin-2-one:NAD+ oxidoreductase, EC 1.1.1.1
   NAD + 4-Hydroxy-5-phenyltetrahydro-1,3-oxazin-2-one <-> H+ + NADH + 5-Phenyl-1,3-oxazinane-2,4-dione  (cytosol)
   Genes: HFBJIN_01535 or HFBJIN_08115

20. trans-3-Chloro-2-propene-1-ol:NAD+ oxidoreductase, EC 1.1.1.1
   NAD + trans-3-Chloro-2-propene-1-ol <-> H+ + NADH + 3-Chloroallyl aldehyde  (cytosol)
   Genes: HFBJIN_01535 or HFBJIN_08115

21. cis-3-Chloro-2-propene-1-ol:NAD+ oxidoreductase, EC 1.1.1.1
   NAD + cis-3-Chloro-2-propene-1-ol <-> H+ + NADH + cis-3-Chloroallyl aldehyde  (cytosol)
   Genes: HFBJIN_01535 or HFBJIN_08115

Genes: HFBJIN_19615, HFBJIN_06550, HFBJIN_06555, HFBJIN_01535, HFBJIN_08115, HFBJIN_18060, HFBJIN_19080, HFBJIN_17920, HFBJIN_08875, HFBJIN_10030, HFBJIN_11365, HFBJIN_12605, HFBJIN_22385, HFBJIN_23140